One subsystem of Path2Models BMID000000142231, a genome-scale metabolic model of Streptococcus mutans LJ23: 6 reactions and 4 genes.
The model assigns no subsystems; reactions are grouped by the KEGG pathway of their KEGG reaction, so a group may be only a fragment of its pathway. Arrows are two-way because the pipeline did not curate directions.

1. Succinate-semialdehyde:NADP+ oxidoreductase, EC 1.2.1.16, 1.2.1.79
   2 H(+) + succinate(2-) + NADPH <-> 4-oxobutanoate + H2O + NADP(+)  (intracellular)
   Genes: SMULJ23_1887
   KEGG R00714

2. Succinate-semialdehyde:NAD+ oxidoreductase, EC 1.2.1.16, 1.2.1.24
   2 H(+) + NADH(2-) + succinate(2-) <-> 4-oxobutanoate + H2O + NAD(+)  (intracellular)
   Genes: SMULJ23_1887
   KEGG R00713

3. 3,4-dihydroxyphenylethyleneglycol:NAD+ oxidoreductase, EC 1.1.1.1
   3,4-dihydroxyphenylethyleneglycol + NAD(+) <-> H(+) + NADH(2-) + 3,4-dihydroxymandelaldehyde  (intracellular)
   Genes: SMULJ23_0099 or SMULJ23_0123
   KEGG R04880

4. L-tyrosine:2-oxoglutarate aminotransferase, EC 2.6.1.1, 2.6.1.5, 2.6.1.57, 2.6.1.9
   2-oxoglutarate + L-tyrosine zwitterion <-> 3-(4-hydroxyphenyl)pyruvate + L-glutamate  (intracellular)
   Genes: SMULJ23_0778
   KEGG R00734

5. L-Tyrosine:oxygen oxidoreductase (deaminating), EC 1.4.3.2
   H(+) + H2O + dioxygen + L-tyrosine zwitterion <-> H(+) + NH4(+) + 3-(4-hydroxyphenyl)pyruvate + hydrogen peroxide  (intracellular)
   Genes: SMULJ23_0778
   KEGG R00729

6. L-tyrosine:pyruvate aminotransferase, EC 2.6.1.58
   pyruvate + L-tyrosine zwitterion <-> 3-(4-hydroxyphenyl)pyruvate + L-alanine zwitterion  (intracellular)
   Genes: SMULJ23_0778
   KEGG R09254

Genes: SMULJ23_1887, SMULJ23_0099, SMULJ23_0123, SMULJ23_0778

Subsystem: Tyrosine metabolism